Cardiolipin Biosynthesis CL(14:0/16:0/16:0/16:1(9Z)) (SMP0008100, PW008958)

Organism: Saccharomyces cerevisiae
Category: Metabolic

Description
The biosynthesis of cardiolipin (CL) begins in the endoplasmic reticulum. Glycerone phosphate interacts with an NADPH resulting in the release of NADP and glycerol 3-phosphate. Glycerol 3-phosphate reacts with glycerol-3-phosphate O-acyltransferase resulting in the release of 1-acyl-sn-glycerol 3-phosphate (lysophosphatidic acid or LysoPA). The resulting compound reacts with an acyl-CoA via lysophosphatidate acyltransferase, resulting in the release of a phosphatidic acid (PA or 1,2-diacyl-sn-glycerol 3-phosphate). Phosphatidic acid is transported to the mitochondrial outer membrane. Once in, it gets transported into the mitochondrial inner membrane. The phosphatidic acid reacts with cytidine triphosphate through a phosphatidate cytidyltransferase resulting in the release of a CDP-diacylglycerol (CDP-DG). The resulting compound reacts with a glycerol 3-phosphate through a CDP-diacylglycerol-glycerol-3-phosphate 3-phosphatidyltransferase resulting in the release of cytidine monophosphate and phosphatidylglycerophosphate (PGP). PGP reacts with phosphatidylglycerophosphatase GEP4 resulting in the release of phosphatidylglycerol (PG). PG reacts with a CDP-DG through a cardiolipin synthase resulting in the release of CL and cytidine monophosphate. Cardiolipin remodelling begins with the removal of an acyl chain to form 1-monolysocardiolipin (1-MLCL) via the lipase Cld1p. This is followed by the enzyme Taz1p transferring an acyl chain from a phospholipid (e.g. phosphatidylcholine) to reform cardiolipin.

Proteins
Glycerol-3-phosphate O-acyltransferase 2 (GPT2, P36148); Glycerol-3-phosphate O-acyltransferase 1 (SCT1, P32784); acyl-CoA:lyso-phospholipid acyltransferase (ALE1, Q08548); Probable 1-acyl-sn-glycerol-3-phosphate acyltransferase (SLC1, P33333); Lipase 4 (TGL4, P36165); Lysophosphatidic acid:oleoyl-CoA acyltransferase 1 (LOA1, Q06508); Lipase 5 (TGL5, Q12043); CDP-diacylglycerol--glycerol-3-phosphate 3-phosphatidyltransferase (PGS1, P25578); Phosphatidate cytidylyltransferase, mitochondrial (TAM41, P53230); Phosphatidylglycerophosphatase GEP4, mitochondrial (GEP4, P38812); Protein UPS1, mitochondrial (UPS1, Q05776); Mitochondrial distribution and morphology protein 34 (MDM34, P53083); Phosphatidate cytidylyltransferase (CDS1, P38221); Mitochondrial distribution and morphology protein 35 (MDM35, O60200); Maintenance of mitochondrial morphology protein 1 (MMM1, P41800); Mitochondrial distribution and morphology protein 10 (MDM10, P18409); Mitochondrial distribution and morphology protein 12 (MDM12, Q92328); Cardiolipin synthase (CMP-forming) (CRD1, Q07560); lipase Cldp1 (CENPK1137D_3078, N1P9W4); transacylase Taz1p (CENPK1137D_1833, N1NWI7)

Metabolites
(2E)-Hexadecenoyl-CoA; 1-MLCL(0:0/14:0/16:0/16:0); 1-palmitoylglycerol 3-phosphate; 2-MLCL(14:0/16:0/16:0/0:0); CDP-DG(14:0/16:0); CDP-DG(16:0/16:1(9Z)); CL(14:0/16:0/16:0/16:1(9Z)); Coenzyme A; Cytidine monophosphate; Cytidine triphosphate; Glycerol 3-phosphate; Glycerone phosphate; Hydrogen Ion; NADP; NADPH; PA(14:0/16:0); PG(14:0/16:0); PGP(14:0/16:0); Palmityl-CoA; Phosphate; Pyrophosphate; Water

Reactions and transport
1. Hydrogen Ion + Glycerone phosphate + NADPH => NADP + Glycerol 3-phosphate
2. (2E)-Hexadecenoyl-CoA + Glycerol 3-phosphate => Coenzyme A + 1-palmitoylglycerol 3-phosphate; catalyst: Glycerol-3-phosphate O-acyltransferase (GPT2, SCT1)
3. Palmityl-CoA + 1-palmitoylglycerol 3-phosphate => Coenzyme A + PA(14:0/16:0); catalyst: oleoyl-CoA: lysophosphatidate acyltransferase (LOA1, ALE1, TGL4, SLC1, TGL5)
4. Transport: PA(14:0/16:0) [Mitochondrial Outer Membrane] => PA(14:0/16:0) [Inner Membrane]; transporter: Ups1/Mdm35p heterodimer (UPS1, MDM35)
5. Transport: PA(14:0/16:0) [Endoplasmic Reticulum] => PA(14:0/16:0) [Mitochondrial Outer Membrane]; transporter: ERMES COMPLEX (MMM1, MDM12, MDM10, MDM34)
6. Cytidine triphosphate + Hydrogen Ion + PA(14:0/16:0) => CDP-DG(14:0/16:0) + Pyrophosphate; catalyst: Phosphatidate cytidylyltransferase (CDS1, TAM41); EC 2.7.7.41
7. CDP-DG(14:0/16:0) + Glycerol 3-phosphate => PGP(14:0/16:0) + Cytidine monophosphate + Hydrogen Ion; catalyst: CDP-diacylglycerol--glycerol-3-phosphate 3-phosphatidyltransferase (PGS1); EC 2.7.8.5
8. PGP(14:0/16:0) + Water => PG(14:0/16:0) + Phosphate; catalyst: Phosphatidylglycerophosphatase GEP4, mitochondrial (GEP4); EC 3.1.3.27
9. CDP-DG(16:0/16:1(9Z)) + PG(14:0/16:0) => Cytidine monophosphate + CL(14:0/16:0/16:0/16:1(9Z)) + Hydrogen Ion; catalyst: Cardiolipin synthase (CMP-forming) (CRD1); EC 2.7.8.41
10. CL(14:0/16:0/16:0/16:1(9Z)) => CL(14:0/16:0/16:0/16:1(9Z)) (the change is not specified)
11. CL(14:0/16:0/16:0/16:1(9Z)) => 1-MLCL(0:0/14:0/16:0/16:0); catalyst: lipase Cldp1 (CENPK1137D_3078)
12. 1-MLCL(0:0/14:0/16:0/16:0) => 2-MLCL(14:0/16:0/16:0/0:0)
13. 2-MLCL(14:0/16:0/16:0/0:0) => 2-MLCL(14:0/16:0/16:0/0:0) (the change is not specified)
14. 2-MLCL(14:0/16:0/16:0/0:0) => CL(14:0/16:0/16:0/16:1(9Z)); catalyst: transacylase Taz1p (CENPK1137D_1833)